# Carbon metabolism - Streptomyces armeniacus
KEGG pathway sarm01200
Organism: Streptomyces armeniacus (Prokaryotes > Bacteria > Actinomycetota > Streptomyces)
Derived from the reference map by orthology, which does not show that the pathway is active here.
Class: Pathway map

Carbon metabolism is the most basic aspect of life. This map presents an overall view of central carbon metabolism, where the number of carbons is shown for each compound denoted by a circle, excluding a cofactor (CoA, CoM, THF, or THMPT) that is replaced by an asterisk. The map contains carbon utilization pathways of glycolysis (map00010), pentose phosphate pathway (map00030), and citrate cycle (map00020), and six known carbon fixation pathways (map00710 and map00720) as well as some pathways of methane metabolism (map00680). The six carbon fixation pathways are: (1) reductive pentose phosphate cycle (Calvin cycle) in plants and cyanobacteria that perform oxygenic photosynthesis, (2) reductive citrate cycle in photosynthetic green sulfur bacteria and some chemolithoautotrophs, (3) 3-hydroxypropionate bi-cycle in photosynthetic green nonsulfur bacteria, two variants of 4-hydroxybutyrate pathways in Crenarchaeota called (4) hydroxypropionate-hydroxybutyrate cycle and (5) dicarboxylate-hydroxybutyrate cycle, and (6) reductive acetyl-CoA pathway in methanogenic bacteria.

## Pentose phosphate pathway (Pentose phosphate cycle) (module M00004, complete in this genome)
1. beta-D-Glucose 6-phosphate => D-Glucono-1,5-lactone 6-phosphate. beta-D-Glucose 6-phosphate + NADP+ <=> D-Glucono-1,5-lactone 6-phosphate + NADPH + H+ (R02736, EC 1.1.1.363, 1.1.1.49). Catalysed by glucose-6-phosphate 1-dehydrogenase: DVA86_00080, DVA86_10420. Alternatively: beta-D-Glucose 6-phosphate + NAD+ <=> D-Glucono-1,5-lactone 6-phosphate + NADH + H+ (R10907, EC 1.1.1.363). Catalysed by glucose-6-phosphate 1-dehydrogenase: DVA86_00080, DVA86_10420.
2. D-Glucono-1,5-lactone 6-phosphate => 6-Phospho-D-gluconate. D-Glucono-1,5-lactone 6-phosphate + H2O <=> 6-Phospho-D-gluconate (R02035, EC 3.1.1.31). Catalysed by 6-phosphogluconolactonase: pgl (DVA86_10410); 6-phosphogluconolactonase: DVA86_17145.
3. 6-Phospho-D-gluconate => D-Ribulose 5-phosphate. 6-Phospho-D-gluconate + NADP+ <=> D-Ribulose 5-phosphate + CO2 + NADPH + H+ (R01528, EC 1.1.1.44). Catalysed by 6-phosphogluconate dehydrogenase: gnd (DVA86_13375). Alternatively: 6-Phospho-D-gluconate + NAD+ <=> D-Ribulose 5-phosphate + CO2 + NADH + H+ (R10221, EC 1.1.1.343). Catalysed by 6-phosphogluconate dehydrogenase: gnd.
4. D-Ribulose 5-phosphate <=> D-Xylulose 5-phosphate (R01529, EC 5.1.3.1). Catalysed by ribulose-phosphate 3-epimerase: rpe (DVA86_12510).
5. From the product of step 3: D-Ribulose 5-phosphate <=> D-Ribose 5-phosphate. D-Ribose 5-phosphate <=> D-Ribulose 5-phosphate (R01056, EC 5.3.1.6). Catalysed by ribose 5-phosphate isomerase B: DVA86_16470, DVA86_33555.
6. D-Ribose 5-phosphate + D-Xylulose 5-phosphate <=> Sedoheptulose 7-phosphate + D-Glyceraldehyde 3-phosphate. Sedoheptulose 7-phosphate + D-Glyceraldehyde 3-phosphate <=> D-Ribose 5-phosphate + D-Xylulose 5-phosphate (R01641, EC 2.2.1.1). Catalysed by transketolase: DVA86_10430, DVA86_33395.
7. Sedoheptulose 7-phosphate + D-Glyceraldehyde 3-phosphate <=> D-Erythrose 4-phosphate + D-Fructose 6-phosphate (R08575, EC 2.2.1.2). Catalysed by transaldolase: tal (DVA86_10425).
8. D-Erythrose 4-phosphate + D-Xylulose 5-phosphate <=> D-Fructose 6-phosphate + D-Glyceraldehyde 3-phosphate. D-Fructose 6-phosphate + D-Glyceraldehyde 3-phosphate <=> D-Erythrose 4-phosphate + D-Xylulose 5-phosphate (R01067, EC 2.2.1.1). Catalysed by transketolase: DVA86_10430, DVA86_33395.
9. D-Fructose 6-phosphate <=> alpha-D-Glucose 6-phosphate. alpha-D-Glucose 6-phosphate <=> D-Fructose 6-phosphate (R13199, EC 5.3.1.9). Catalysed by glucose-6-phosphate isomerase: DVA86_10350.
10. alpha-D-Glucose 6-phosphate <=> beta-D-Glucose 6-phosphate (R02739, EC 5.3.1.9). Catalysed by glucose-6-phosphate isomerase: DVA86_10350.

## Glycolysis (Embden-Meyerhof pathway), glucose => pyruvate (module M00001, complete in this genome)
1. alpha-D-Glucose => alpha-D-Glucose 6-phosphate. ATP + alpha-D-Glucose <=> ADP + alpha-D-Glucose 6-phosphate (R01786, EC 2.7.1.2). Catalysed by glucokinase: DVA86_00345, DVA86_02310, DVA86_04390, DVA86_08105, DVA86_19300, DVA86_26540.
2. alpha-D-Glucose 6-phosphate <=> D-Fructose 6-phosphate. Reaction R13199 (DVA86_10350), as in step 9 of module M00004.
3. D-Fructose 6-phosphate => D-Fructose 1,6-bisphosphate. ATP + D-Fructose 6-phosphate <=> ADP + D-Fructose 1,6-bisphosphate (R00756, EC 2.7.1.11). Catalysed by ATP-dependent phosphofructokinase / diphosphate-dependent phosphofructokinase: DVA86_08065, DVA86_17040.
4. D-Fructose 1,6-bisphosphate <=> Glycerone phosphate + D-Glyceraldehyde 3-phosphate (R01068, EC 4.1.2.13). Catalysed by fructose-bisphosphate aldolase, class II: DVA86_03235, DVA86_20220.
5. Glycerone phosphate <=> D-Glyceraldehyde 3-phosphate. D-Glyceraldehyde 3-phosphate <=> Glycerone phosphate (R01015, EC 5.3.1.1). Catalysed by triosephosphate isomerase (TIM): DVA86_10335.
6. D-Glyceraldehyde 3-phosphate <=> 3-Phospho-D-glyceroyl phosphate. D-Glyceraldehyde 3-phosphate + Orthophosphate + NAD+ <=> 3-Phospho-D-glyceroyl phosphate + NADH + H+ (R01061, EC 1.2.1.12). Catalysed by glyceraldehyde 3-phosphate dehydrogenase (phosphorylating): gap (DVA86_10325), gap (DVA86_16645).
7. 3-Phospho-D-glyceroyl phosphate <=> 3-Phospho-D-glycerate. ATP + 3-Phospho-D-glycerate <=> ADP + 3-Phospho-D-glyceroyl phosphate (R01512, EC 2.7.2.3). Catalysed by phosphoglycerate kinase: DVA86_10330.
8. 3-Phospho-D-glycerate <=> 2-Phospho-D-glycerate. 2-Phospho-D-glycerate <=> 3-Phospho-D-glycerate (R01518, EC 5.4.2.11). Catalysed by 2,3-bisphosphoglycerate-dependent phosphoglycerate mutase: DVA86_28140.
9. 2-Phospho-D-glycerate <=> Phosphoenolpyruvate. 2-Phospho-D-glycerate <=> Phosphoenolpyruvate + H2O (R00658, EC 4.2.1.11). Catalysed by enolase 1/2/3: DVA86_24295.
10. Phosphoenolpyruvate => Pyruvate. ATP + Pyruvate <=> ADP + Phosphoenolpyruvate (R00200, EC 2.7.1.40). Catalysed by pyruvate kinase: pyk (DVA86_23595), pyk (DVA86_25425).

## Citrate cycle (TCA cycle, Krebs cycle) (module M00009, complete in this genome)
1. Acetyl-CoA + Oxaloacetate <=> Citrate. Citrate + CoA <=> Acetyl-CoA + H2O + Oxaloacetate (R00351, EC 2.3.3.1). Catalysed by citrate synthase: DVA86_03605, DVA86_05990, DVA86_12130.
2. Citrate => Isocitrate. Citrate <=> cis-Aconitate + H2O (R01325, EC 4.2.1.3). Catalysed by aconitate hydratase A / 2-methylisocitrate dehydratase: acnA (DVA86_09810). Then: Isocitrate <=> cis-Aconitate + H2O (R01900, EC 4.2.1.3). Catalysed by aconitate hydratase A / 2-methylisocitrate dehydratase: acnA. Alternatively: Citrate <=> Isocitrate (R01324, EC 4.2.1.3). Catalysed by aconitate hydratase A / 2-methylisocitrate dehydratase: acnA.
3. Isocitrate => 2-Oxoglutarate. Isocitrate + NADP+ <=> Oxalosuccinate + NADPH + H+ (R01899, EC 1.1.1.42). Catalysed by isocitrate dehydrogenase: DVA86_01315. Then: Oxalosuccinate <=> 2-Oxoglutarate + CO2 (R00268, EC 1.1.1.42). Catalysed by isocitrate dehydrogenase: DVA86_01315. Alternatively: Isocitrate + NADP+ <=> 2-Oxoglutarate + CO2 + NADPH + H+ (R00267, EC 1.1.1.42). Catalysed by isocitrate dehydrogenase: DVA86_01315.
4. 2-Oxoglutarate + Enzyme N6-(lipoyl)lysine => [Dihydrolipoyllysine-residue succinyltransferase] S-succinyldihydrolipoyllysine. 2-Oxoglutarate + Thiamin diphosphate <=> 3-Carboxy-1-hydroxypropyl-ThPP + CO2 (R00621, EC 1.2.4.2). Catalysed by multifunctional 2-oxoglutarate metabolism enzyme: DVA86_01245. Then: 3-Carboxy-1-hydroxypropyl-ThPP + Enzyme N6-(lipoyl)lysine <=> [Dihydrolipoyllysine-residue succinyltransferase] S-succinyldihydrolipoyllysine + Thiamin diphosphate (R03316, EC 1.2.4.2). Catalysed by multifunctional 2-oxoglutarate metabolism enzyme: DVA86_01245. Alternatively: 2-Oxoglutarate + Enzyme N6-(lipoyl)lysine <=> [Dihydrolipoyllysine-residue succinyltransferase] S-succinyldihydrolipoyllysine + CO2 (R01700, EC 1.2.4.2). Catalysed by multifunctional 2-oxoglutarate metabolism enzyme: DVA86_01245.
5. [Dihydrolipoyllysine-residue succinyltransferase] S-succinyldihydrolipoyllysine => Succinyl-CoA + Enzyme N6-(dihydrolipoyl)lysine. Succinyl-CoA + Enzyme N6-(dihydrolipoyl)lysine <=> CoA + [Dihydrolipoyllysine-residue succinyltransferase] S-succinyldihydrolipoyllysine (R02570, EC 2.3.1.61). Catalysed by multifunctional 2-oxoglutarate metabolism enzyme: DVA86_01245.
6. Enzyme N6-(dihydrolipoyl)lysine => Enzyme N6-(lipoyl)lysine. Enzyme N6-(dihydrolipoyl)lysine + NAD+ <=> Enzyme N6-(lipoyl)lysine + NADH + H+ (R07618, EC 1.8.1.4). Catalysed by dihydrolipoyl dehydrogenase: lpdA (DVA86_09200).
  Alternative to steps 4-5: 2-Oxoglutarate <=> Succinyl-CoA. 2 Reduced ferredoxin + Succinyl-CoA + CO2 + 2 H+ <=> 2 Oxidized ferredoxin + 2-Oxoglutarate + CoA (R01197, EC 1.2.7.11, 1.2.7.3). Catalysed by 2-oxoglutarate/2-oxoacid ferredoxin oxidoreductase subunit alpha: DVA86_31750; 2-oxoglutarate/2-oxoacid ferredoxin oxidoreductase subunit beta: DVA86_31755.
7. Succinyl-CoA <=> Succinate. ATP + Succinate + CoA <=> ADP + Orthophosphate + Succinyl-CoA (R00405, EC 6.2.1.5). Catalysed by succinyl-CoA synthetase alpha subunit: DVA86_02180, DVA86_10025; succinyl-CoA synthetase beta subunit: DVA86_02185, DVA86_10030.
8. Succinate <=> Fumarate. Quinone + Succinate <=> Hydroquinone + Fumarate (R02164, EC 1.3.5.1). Catalysed by succinate dehydrogenase flavoprotein subunit: DVA86_09850, DVA86_16050, DVA86_28595; succinate dehydrogenase iron-sulfur subunit: DVA86_09855, DVA86_16055, DVA86_28590; succinate dehydrogenase cytochrome b subunit: sdhC (DVA86_09840), DVA86_28600; succinate dehydrogenase membrane anchor subunit: DVA86_09845.
9. Fumarate <=> (S)-Malate. (S)-Malate <=> Fumarate + H2O (R01082, EC 4.2.1.2). Catalysed by fumarate hydratase, class I: DVA86_16220; fumarate hydratase, class II: DVA86_16225.
10. (S)-Malate <=> Oxaloacetate. (S)-Malate + NAD+ <=> Oxaloacetate + NADH + H+ (R00342, EC 1.1.1.37). Catalysed by malate dehydrogenase: DVA86_09970.

## Glyoxylate cycle (module M00012, complete in this genome)
1. Acetyl-CoA + Oxaloacetate <=> Citrate. Reaction R00351 (DVA86_03605, DVA86_05990, DVA86_12130), as in step 1 of module M00009.
2. Citrate => cis-Aconitate. Reaction R01325 (acnA), as in step 2 of module M00009.
3. cis-Aconitate => Isocitrate. Reaction R01900 (acnA), as in step 2 of module M00009.
4. Isocitrate => Glyoxylate. Isocitrate <=> Succinate + Glyoxylate (R00479, EC 4.1.3.1). Catalysed by isocitrate/methylisocitrate lyase: DVA86_21585.
5. Acetyl-CoA + Glyoxylate <=> (S)-Malate. (S)-Malate + CoA <=> Acetyl-CoA + H2O + Glyoxylate (R00472, EC 2.3.3.9). Catalysed by malate synthase: aceB (DVA86_00195).
6. (S)-Malate <=> Oxaloacetate. Reaction R00342 (DVA86_09970), as in step 10 of module M00009.

## Glycine cleavage system (module M00621, complete in this genome)
1. Glycine + Lipoylprotein <=> [Protein]-S8-aminomethyldihydrolipoyllysine + CO2 (R03425, EC 1.4.4.2). Catalysed by glycine cleavage system P protein (glycine dehydrogenase): gcvP (DVA86_19095).
2. [Protein]-S8-aminomethyldihydrolipoyllysine + Tetrahydrofolate <=> Dihydrolipoylprotein + 5,10-Methylenetetrahydrofolate + Ammonia (R04125, EC 2.1.2.10). Catalysed by glycine cleavage system T protein (aminomethyltransferase): gcvT (DVA86_18455).
3. Dihydrolipoylprotein => Lipoylprotein. Dihydrolipoylprotein + NAD+ <=> Lipoylprotein + NADH + H+ (R03815, EC 1.8.1.4). Catalysed by dihydrolipoyl dehydrogenase: lpdA.
4. From the substrate of step 2: Glycine + Tetrahydrofolate => Ammonia + 5,10-Methylenetetrahydrofolate. Glycine + Tetrahydrofolate + NAD+ <=> 5,10-Methylenetetrahydrofolate + Ammonia + CO2 + NADH + H+ (R01221, EC 1.4.1.27). Catalysed by glycine cleavage system P protein (glycine dehydrogenase): gcvP; dihydrolipoyl dehydrogenase: lpdA; glycine cleavage system T protein (aminomethyltransferase): gcvT; glycine cleavage system H protein: gcvH (DVA86_27165).

## Serine biosynthesis, glycerate-3P => serine (module M00020, complete in this genome)
1. 3-Phospho-D-glycerate => 3-Phosphonooxypyruvate. 3-Phospho-D-glycerate + NAD+ <=> 3-Phosphonooxypyruvate + NADH + H+ (R01513, EC 1.1.1.95). Catalysed by D-3-phosphoglycerate dehydrogenase / 2-oxoglutarate reductase: DVA86_16475, DVA86_18650.
2. 3-Phosphonooxypyruvate => O-Phospho-L-serine. O-Phospho-L-serine + 2-Oxoglutarate <=> 3-Phosphonooxypyruvate + L-Glutamate (R04173, EC 2.6.1.52). Catalysed by phosphoserine aminotransferase: DVA86_06100.
3. O-Phospho-L-serine => L-Serine. O-Phospho-L-serine + H2O <=> L-Serine + Orthophosphate (R00582, EC 3.1.3.3). Catalysed by phosphoserine phosphatase: serB (DVA86_17855).

## Propanoyl-CoA metabolism, propanoyl-CoA => succinyl-CoA (module M00741, complete in this genome)
1. Propanoyl-CoA => (S)-Methylmalonyl-CoA. ATP + Propanoyl-CoA + HCO3- <=> ADP + Orthophosphate + (S)-Methylmalonyl-CoA (R01859, EC 6.4.1.3). Catalysed by acetyl-CoA/propionyl-CoA/long-chain acyl-CoA carboxylase, biotin carboxylase, biotin carboxyl carrier protein: DVA86_15555; propionyl-CoA/long-chain acyl-CoA carboxylase carboxyl transferase subunit: DVA86_15535, DVA86_18240; acyl-CoA carboxylase epsilon subunit: DVA86_15540.
2. (S)-Methylmalonyl-CoA => (R)-Methylmalonyl-CoA. (R)-Methylmalonyl-CoA <=> (S)-Methylmalonyl-CoA (R02765, EC 5.1.99.1). Catalysed by methylmalonyl-CoA/ethylmalonyl-CoA epimerase: DVA86_07185, mce (DVA86_20860).
3. (R)-Methylmalonyl-CoA <=> Succinyl-CoA (R00833, EC 5.4.99.2). Catalysed by methylmalonyl-CoA mutase: DVA86_23125, DVA86_23130; methylmalonyl-CoA mutase, N-terminal domain: DVA86_07165, DVA86_14395; methylmalonyl-CoA mutase, C-terminal domain: DVA86_07170.

## Phosphate acetyltransferase-acetate kinase pathway, acetyl-CoA => acetate (module M00579, complete in this genome)
1. Acetyl-CoA <=> Acetyl phosphate. Acetyl-CoA + Orthophosphate <=> CoA + Acetyl phosphate (R00230, EC 2.3.1.8). Catalysed by phosphate acetyltransferase: DVA86_17045.
2. Acetyl phosphate <=> Acetate. ATP + Acetate <=> ADP + Acetyl phosphate (R00315, EC 2.7.2.1). Catalysed by acetate kinase: DVA86_25430.

## Reductive pentose phosphate cycle (Calvin cycle) (module M00165, partly present)
1. CO2 + D-Ribulose 1,5-bisphosphate => 3-Phospho-D-glycerate. Reaction R00024. No gene is listed for this step.
2. 3-Phospho-D-glycerate <=> 3-Phospho-D-glyceroyl phosphate. Reaction R01512 (DVA86_10330), as in step 7 of module M00001.
3. 3-Phospho-D-glyceroyl phosphate <=> D-Glyceraldehyde 3-phosphate. Reaction R01061 (gap), as in step 6 of module M00001.
4. D-Glyceraldehyde 3-phosphate <=> Glycerone phosphate. Reaction R01015 (DVA86_10335), as in step 5 of module M00001.
5. D-Glyceraldehyde 3-phosphate + Glycerone phosphate <=> D-Fructose 1,6-bisphosphate. Reaction R01068 (DVA86_03235, DVA86_20220), as in step 4 of module M00001.
6. D-Fructose 1,6-bisphosphate => D-Fructose 6-phosphate. D-Fructose 1,6-bisphosphate + H2O <=> D-Fructose 6-phosphate + Orthophosphate (R00762, EC 3.1.3.11). Catalysed by fructose-1,6-bisphosphatase II: glpX (DVA86_16135).
7. D-Fructose 6-phosphate + D-Glyceraldehyde 3-phosphate <=> D-Erythrose 4-phosphate + D-Xylulose 5-phosphate. Reaction R01067 (DVA86_10430, DVA86_33395), as in step 8 of module M00004.
8. D-Erythrose 4-phosphate + Glycerone phosphate => Sedoheptulose 1,7-bisphosphate. Sedoheptulose 1,7-bisphosphate <=> Glycerone phosphate + D-Erythrose 4-phosphate (R01829, EC 4.1.2.13). Catalysed by fructose-bisphosphate aldolase, class II: DVA86_03235, DVA86_20220.
9. From the product of step 7: D-Erythrose 4-phosphate + D-Fructose 6-phosphate <=> Sedoheptulose 7-phosphate + D-Glyceraldehyde 3-phosphate. Reaction R08575 (tal), as in step 7 of module M00004.
10. From the product of step 8: Sedoheptulose 1,7-bisphosphate => Sedoheptulose 7-phosphate. Reaction R01845. No gene is listed for this step.
11. Sedoheptulose 7-phosphate + D-Glyceraldehyde 3-phosphate <=> D-Ribose 5-phosphate + D-Xylulose 5-phosphate. Reaction R01641 (DVA86_10430, DVA86_33395), as in step 6 of module M00004.
12. D-Ribose 5-phosphate <=> D-Ribulose 5-phosphate. Reaction R01056 (DVA86_16470, DVA86_33555), as in step 5 of module M00004.
13. From the product of step 11: D-Xylulose 5-phosphate <=> D-Ribulose 5-phosphate. Reaction R01529 (rpe), as in step 4 of module M00004.
14. D-Ribulose 5-phosphate => D-Ribulose 1,5-bisphosphate. Reaction R01523. No gene is listed for this step.

## Reductive citrate cycle (Arnon-Buchanan cycle) (module M00173, partly present)
1. Acetyl-CoA <=> Pyruvate. 2 Reduced ferredoxin + Acetyl-CoA + CO2 + 2 H+ <=> 2 Oxidized ferredoxin + Pyruvate + CoA (R01196, EC 1.2.7.11). Catalysed by 2-oxoglutarate/2-oxoacid ferredoxin oxidoreductase subunit alpha: DVA86_31750; 2-oxoglutarate/2-oxoacid ferredoxin oxidoreductase subunit beta: DVA86_31755.
2. Pyruvate => Phosphoenolpyruvate. ATP + Pyruvate + Orthophosphate <=> AMP + Phosphoenolpyruvate + Diphosphate (R00206, EC 2.7.9.1). Catalysed by pyruvate, orthophosphate dikinase: DVA86_19685.
3. Phosphoenolpyruvate => Oxaloacetate. Orthophosphate + Oxaloacetate <=> H2O + Phosphoenolpyruvate + CO2 (R00345, EC 4.1.1.31). Catalysed by phosphoenolpyruvate carboxylase: DVA86_31995.
  Alternative to steps 2-3: Pyruvate => Oxaloacetate. ATP + Pyruvate + HCO3- <=> ADP + Orthophosphate + Oxaloacetate (R00344, EC 6.4.1.1). Catalysed by pyruvate carboxylase: DVA86_34195.
4. Oxaloacetate <=> (S)-Malate. Reaction R00342 (DVA86_09970), as in step 10 of module M00009.
5. (S)-Malate <=> Fumarate. Reaction R01082 (DVA86_16220, DVA86_16225), as in step 9 of module M00009.
6. Fumarate <=> Succinate. Reaction R02164 (DVA86_09850, DVA86_16050, DVA86_28595, DVA86_09855, DVA86_16055, DVA86_28590, sdhC, DVA86_28600, DVA86_09845), as in step 8 of module M00009.
7. Succinate <=> Succinyl-CoA. Reaction R00405 (DVA86_02180, DVA86_10025, DVA86_02185, DVA86_10030), as in step 7 of module M00009.
8. Succinyl-CoA <=> 2-Oxoglutarate. Reaction R01197 (DVA86_31750, DVA86_31755), as in the alternative to steps 4-5 of module M00009.
9. 2-Oxoglutarate <=> Isocitrate. Reaction R00267 (DVA86_01315), as in step 3 of module M00009.
10. Isocitrate => cis-Aconitate. Reaction R01900 (acnA), as in step 2 of module M00009.
11. cis-Aconitate => Citrate. Reaction R01325 (acnA), as in step 2 of module M00009.
12. Citrate => (3S)-Citryl-CoA. Reaction R01322. No gene is listed for this step.
13. (3S)-Citryl-CoA => Oxaloacetate + Acetyl-CoA. Reaction R00354. No gene is listed for this step.

## Semi-phosphorylative Entner-Doudoroff pathway, gluconate => glycerate-3P (module M00308, partly present)
1. D-Gluconic acid => 2-Dehydro-3-deoxy-D-gluconate. Reaction R01538. No gene is listed for this step.
2. 2-Dehydro-3-deoxy-D-gluconate => 2-Dehydro-3-deoxy-6-phospho-D-gluconate. ATP + 2-Dehydro-3-deoxy-D-gluconate <=> ADP + 2-Dehydro-3-deoxy-6-phospho-D-gluconate (R01541, EC 2.7.1.45). Catalysed by 2-dehydro-3-deoxygluconokinase: DVA86_00275, DVA86_14855.
3. 2-Dehydro-3-deoxy-6-phospho-D-gluconate <=> D-Glyceraldehyde 3-phosphate + Pyruvate (R05605, EC 4.1.2.14). Catalysed by 2-dehydro-3-deoxyphosphogluconate aldolase / (4S)-4-hydroxy-2-oxoglutarate aldolase: eda (DVA86_00280), DVA86_03570, DVA86_28360.
4. D-Glyceraldehyde 3-phosphate <=> 3-Phospho-D-glyceroyl phosphate. Reaction R01061 (gap), as in step 6 of module M00001.
5. 3-Phospho-D-glyceroyl phosphate <=> 3-Phospho-D-glycerate. Reaction R01512 (DVA86_10330), as in step 7 of module M00001.

## Further reactions
  Acetyl-CoA => Malonyl-CoA. ATP + Acetyl-CoA + HCO3- <=> ADP + Orthophosphate + Malonyl-CoA (R00742, EC 6.4.1.2). Catalysed by acetyl-CoA carboxylase, biotin carboxylase subunit: DVA86_19255; acetyl-CoA/propionyl-CoA/long-chain acyl-CoA carboxylase, biotin carboxylase, biotin carboxyl carrier protein: DVA86_15555.
  3-Hydroxypropionyl-CoA => Propenoyl-CoA. 3-Hydroxypropionyl-CoA <=> Propenoyl-CoA + H2O (R03045, EC 4.2.1.17). Catalysed by 3-hydroxyacyl-CoA dehydrogenase / enoyl-CoA hydratase / 3-hydroxybutyryl-CoA epimerase: DVA86_07845.
  Crotonoyl-CoA <=> (S)-3-Hydroxybutanoyl-CoA. (S)-3-Hydroxybutanoyl-CoA <=> Crotonoyl-CoA + H2O (R03026, EC 4.2.1.17). Catalysed by 3-hydroxyacyl-CoA dehydrogenase / enoyl-CoA hydratase / 3-hydroxybutyryl-CoA epimerase: DVA86_07845.
  (S)-3-Hydroxybutanoyl-CoA <=> Acetoacetyl-CoA. (S)-3-Hydroxybutanoyl-CoA + NAD+ <=> Acetoacetyl-CoA + NADH + H+ (R01975, EC 1.1.1.35). Catalysed by 3-hydroxyacyl-CoA dehydrogenase / enoyl-CoA hydratase / 3-hydroxybutyryl-CoA epimerase: DVA86_07845.
  Acetoacetyl-CoA <=> Acetyl-CoA. 2 Acetyl-CoA <=> CoA + Acetoacetyl-CoA (R00238, EC 2.3.1.9). Catalysed by acetyl-CoA C-acetyltransferase: DVA86_07840, DVA86_10785, DVA86_20865, DVA86_24220.
  (2S)-Ethylmalonyl-CoA <=> (2R)-Ethylmalonyl-CoA (R09979, EC 5.1.99.1). Catalysed by methylmalonyl-CoA/ethylmalonyl-CoA epimerase: DVA86_07185, mce.
  (2R)-Ethylmalonyl-CoA <=> (2S)-Methylsuccinyl-CoA (R09292, EC 5.4.99.63). Catalysed by ethylmalonyl-CoA mutase: DVA86_00480.
  Hydrogen peroxide => Oxygen. 2 Hydrogen peroxide <=> Oxygen + 2 H2O (R00009, EC 1.11.1.6). Catalysed by catalase: DVA86_00110, DVA86_01550, DVA86_16330, DVA86_29750.
  Glycine => L-Serine. 5,10-Methylenetetrahydrofolate + Glycine + H2O <=> Tetrahydrofolate + L-Serine (R00945, EC 2.1.2.1). Catalysed by glycine hydroxymethyltransferase: DVA86_27170.
  (S)-Malate <=> Pyruvate. (S)-Malate + NAD+ <=> Pyruvate + CO2 + NADH + H+ (R00214, EC 1.1.1.38). Catalysed by malate dehydrogenase (oxaloacetate-decarboxylating): DVA86_01290, DVA86_11290.
  5,10-Methylenetetrahydromethanopterin => 5-Methyl-5,6,7,8-tetrahydromethanopterin. 5,10-Methylenetetrahydromethanopterin + Reduced coenzyme F420 <=> 5-Methyl-5,6,7,8-tetrahydromethanopterin + Coenzyme F420 (R04464, EC 1.5.98.2). Catalysed by 5,10-methylenetetrahydromethanopterin reductase: DVA86_22795.
  Acetate => Acetyl-CoA. ATP + Acetate + CoA <=> AMP + Diphosphate + Acetyl-CoA (R00235, EC 6.2.1.1). Catalysed by acetyl-CoA synthetase: DVA86_00095, acs (DVA86_14175), DVA86_30910.
  10-Formyltetrahydrofolate => 5,10-Methenyltetrahydrofolate. 5,10-Methenyltetrahydrofolate + H2O <=> 10-Formyltetrahydrofolate + H+ (R01655, EC 3.5.4.9). Catalysed by methylenetetrahydrofolate dehydrogenase (NADP+) / methenyltetrahydrofolate cyclohydrolase: DVA86_09985.
  5,10-Methenyltetrahydrofolate => 5,10-Methylenetetrahydrofolate. 5,10-Methylenetetrahydrofolate + NADP+ <=> 5,10-Methenyltetrahydrofolate + NADPH (R01220, EC 1.5.1.5). Catalysed by methylenetetrahydrofolate dehydrogenase (NADP+) / methenyltetrahydrofolate cyclohydrolase: DVA86_09985.
  5,10-Methylenetetrahydrofolate => 5-Methyltetrahydrofolate. 5-Methyltetrahydrofolate + NAD+ <=> 5,10-Methylenetetrahydrofolate + NADH + H+ (R07168, EC 1.5.1.54). Catalysed by methylenetetrahydrofolate reductase (NADH): metF (DVA86_08210).
  3-Oxopropanoate => Acetyl-CoA. 3-Oxopropanoate + CoA + NAD+ <=> Acetyl-CoA + CO2 + NADH + H+ (R00705, EC 1.2.1.18, 1.2.1.27). Catalysed by malonate-semialdehyde dehydrogenase (acetylating) / methylmalonate-semialdehyde dehydrogenase: mmsA (DVA86_12175), mmsA (DVA86_34165).
  3-Oxopropanoate => Acetyl-CoA. 3-Oxopropanoate + CoA + NADP+ <=> Acetyl-CoA + CO2 + NADPH + H+ (R00706, EC 1.2.1.18). Catalysed by malonate-semialdehyde dehydrogenase (acetylating) / methylmalonate-semialdehyde dehydrogenase: mmsA.
  O-Acetyl-L-serine + Hydrogen sulfide => L-Cysteine. O-Acetyl-L-serine + Hydrogen sulfide <=> L-Cysteine + Acetate (R00897, EC 2.5.1.47). Catalysed by cysteine synthase: DVA86_04515.
  D-Ribose 5-phosphate <=> 5-Phospho-alpha-D-ribose 1-diphosphate. ATP + D-Ribose 5-phosphate <=> AMP + 5-Phospho-alpha-D-ribose 1-diphosphate (R01049, EC 2.7.6.1). Catalysed by ribose-phosphate pyrophosphokinase: DVA86_31970.
  (Z)-But-2-ene-1,2,3-tricarboxylate <=> (2S,3R)-3-Hydroxybutane-1,2,3-tricarboxylate. (2S,3R)-3-Hydroxybutane-1,2,3-tricarboxylate <=> (Z)-But-2-ene-1,2,3-tricarboxylate + H2O (R04425, EC 4.2.1.99). Catalysed by aconitate hydratase A / 2-methylisocitrate dehydratase: acnA.
  Pyruvate => Acetyl-CoA. Pyruvate + CoA + NAD+ <=> Acetyl-CoA + CO2 + NADH + H+ (R00209, EC 1.2.1.104). Catalysed by pyruvate dehydrogenase E1 component: aceE (DVA86_09215), aceE (DVA86_18135); dihydrolipoyl dehydrogenase: lpdA; pyruvate dehydrogenase E2 component (dihydrolipoyllysine-residue acetyltransferase): sucB (DVA86_09205).
  Crotonoyl-CoA => Butanoyl-CoA. Butanoyl-CoA + NADP+ <=> Crotonoyl-CoA + NADPH + H+ (R09738, EC 1.3.1.86). Catalysed by crotonyl-CoA reductase: ccrA (DVA86_00485), ccrA (DVA86_03360).
  (S)-3-Hydroxybutanoyl-CoA <=> Acetoacetyl-CoA. (S)-3-Hydroxybutanoyl-CoA + NADP+ <=> Acetoacetyl-CoA + NADPH + H+ (R01976, EC 1.1.1.157). Catalysed by 3-hydroxybutyryl-CoA dehydrogenase: DVA86_00495, DVA86_02485, DVA86_03370, DVA86_05415, DVA86_07130, DVA86_20795.
  D-Glyceraldehyde 3-phosphate => 3-Phospho-D-glycerate. D-Glyceraldehyde 3-phosphate + NADP+ + H2O <=> 3-Phospho-D-glycerate + NADPH + H+ (R01058, EC 1.2.1.9). Catalysed by glyceraldehyde-3-phosphate dehydrogenase (NADP+): DVA86_07080.
  2-Oxoglutarate => Succinyl-CoA. 2-Oxoglutarate + CoA + NAD+ <=> Succinyl-CoA + CO2 + NADH + H+ (R08549, EC 1.2.1.105). Catalysed by dihydrolipoyl dehydrogenase: lpdA; multifunctional 2-oxoglutarate metabolism enzyme: DVA86_01245.
  alpha-D-Glucose 6-phosphate <=> beta-D-Fructose 6-phosphate (R02740, EC 5.3.1.9). Catalysed by glucose-6-phosphate isomerase: DVA86_10350.
  L-Serine => Ammonia + Pyruvate. L-Serine <=> Pyruvate + Ammonia (R00220, EC 4.3.1.17, 4.3.1.19). Catalysed by L-serine dehydratase: DVA86_27175; threonine dehydratase: DVA86_02745, DVA86_15305.
  Formate => CO2. Formate + NAD+ <=> H+ + CO2 + NADH (R00519, EC 1.17.1.9). Catalysed by formate dehydrogenase major subunit: DVA86_16265; formate dehydrogenase iron-sulfur subunit: DVA86_16270.
  D-Gluconic acid => 6-Phospho-D-gluconate. ATP + D-Gluconic acid <=> ADP + 6-Phospho-D-gluconate (R01737, EC 2.7.1.12). Catalysed by gluconokinase: DVA86_26995.
  Formaldehyde => Formate. Formaldehyde + NAD+ + H2O <=> Formate + NADH + H+ (R00604, EC 1.2.1.46). Catalysed by glutathione-independent formaldehyde dehydrogenase: DVA86_27245, DVA86_28445.
  D-Glucono-1,5-lactone => D-Gluconic acid. D-Glucono-1,5-lactone + H2O <=> D-Gluconic acid (R01519, EC 3.1.1.17). Catalysed by gluconolactonase: DVA86_06060.

## Modules complete in this genome
  Serine biosynthesis, glycerate-3P => serine (M00020)
  Citrate cycle, first carbon oxidation, oxaloacetate => 2-oxoglutarate (M00010)
  Citrate cycle, second carbon oxidation, 2-oxoglutarate => oxaloacetate (M00011)
  Glyoxylate cycle (M00012)
  Glycolysis, core module involving three-carbon compounds (M00002)
  Pentose phosphate pathway (Pentose phosphate cycle) (M00004)
  PRPP biosynthesis, ribose-5P => PRPP (M00005)
  Pentose phosphate pathway, oxidative phase, glucose-6P => ribulose-5P (M00006)
  Glycolysis (Embden-Meyerhof pathway), glucose => pyruvate (M00001)
  Pentose phosphate pathway, non-oxidative phase, fructose-6P => ribose-5P (M00007)
  Citrate cycle (TCA cycle, Krebs cycle) (M00009)
  Propanoyl-CoA metabolism, propanoyl-CoA => succinyl-CoA (M00741)
  Glycine cleavage system (M00621)
  Phosphate acetyltransferase-acetate kinase pathway, acetyl-CoA => acetate (M00579)
  CAM (Crassulacean acid metabolism), dark (M00168)
  Pyruvate oxidation, pyruvate => acetyl-CoA (M00307)
